# Cationic antimicrobial peptide (CAMP) resistance - Ochrobactrum sp. EEELCW01
KEGG pathway ocl01503
Organism: Ochrobactrum sp. EEELCW01 (Prokaryotes > Bacteria > Alphaproteobacteria > Ochrobactrum)
Projected from a reference pathway through KEGG orthologs, so not all of it need apply to this organism.
Only part of this genome's gene assignments is listed here.
Class: Human Diseases > Drug resistance: antimicrobial

[Interactions and regulation (reference wiring, genes placed by orthology)]
lpxA activates KDO2-lipid A.

[Genes]
lpxA (GTN27_06575): UDP-N-acetylglucosamine acyltransferase [K00677; EC 2.3.1.129]
GTN27_01460: efflux RND transporter periplasmic adaptor subunit [K03585]
GTN27_11225: phosphoethanolamine--lipid A transferase [K03760; EC 2.7.8.43]
mprF (GTN27_17150): phosphatidylglycerol lysyltransferase [K14205; EC 2.3.2.3]
